One subsystem of Path2Models BMID000000140410, a genome-scale metabolic model of Persephonella marina (strain DSM 14350 / EX-H1): 2 reactions and 1 gene.
The model assigns no subsystems; reactions are grouped by the KEGG pathway of their KEGG reaction, so a group may be only a fragment of its pathway. Arrows are two-way because the pipeline did not curate directions.

1. R04293
   H2O + quinolinate(2-) <-> cis,cis-2-amino-3-(3-oxoprop-1-enyl)but-2-enedioate  (intracellular)

2. 3-Indoleacetonitrile aminohydrolase, EC 3.5.5.1
   H(+) + indole-3-acetonitrile + 2 H2O <-> H(+) + NH4(+) + indole-3-acetate  (intracellular)
   Genes: MetaCyc_GIZP_286_MONOMER

Subsystem: Tryptophan metabolism